Reactions with no subsystem in Komagataella phaffii GS115 (part 122 of 129)
Subsystem of modelPP_HSA (edkerk/pcSecYeastSpecies), a genome-scale metabolic model of Komagataella phaffii GS115. It holds 18092 reactions and 849 genes.

reaction | equation | compartment | EC | gene rule | PMID
PAS_chr3_0432_folding_c: PAS_chr3_0432 folding into c | PAS_chr3_0432_peptide => PAS_chr3_0432_folding | cytoplasm | - | - | -
PAS_chr3_0432_misfold_c: PAS_chr3_0432 Misfolding | PAS_chr3_0432_folding => PAS_chr3_0432_misfolding | cytoplasm | - | - | -
PAS_chr3_0432_degradation_misfolding_c: PAS_chr3_0432 Misfolding | PAS_chr3_0432_misfolding => PAS_chr3_0432_subunit | cytoplasm | - | - | -
r_PAS_chr3_0432_subunit_degradation | 1886 H2O + 1886 ATP + PAS_chr3_0432_subunit => 1886 H+ + 1886 Phosphate + 73 L-Glutamine + 113 L-Glutamate + 1886 ADP + 22 L-Methionine + 105 L-Serine + 73 L-Alanine + 77 L-Aspartate + 83 Glycine + 74 L-Asparagine + 70 L-Arginine + 13 L-Tryptophan + 73 L-Phenylalanine + 110 L-Lysine + 52 L-Tyrosine + 78 L-Threonine + 7 L-Cysteine + 127 L-Leucine + 31 L-Histidine + 103 L-Valine + 74 L-Proline + 94 L-Isoleucine | cytoplasm | - | - | -
PAS_chr3_0450_folding_c: PAS_chr3_0450 folding into c | PAS_chr3_0450_peptide => PAS_chr3_0450_folding | cytoplasm | - | - | -
PAS_chr3_0450_misfold_c: PAS_chr3_0450 Misfolding | PAS_chr3_0450_folding => PAS_chr3_0450_misfolding | cytoplasm | - | - | -
PAS_chr3_0450_degradation_misfolding_c: PAS_chr3_0450 Misfolding | PAS_chr3_0450_misfolding => PAS_chr3_0450_subunit | cytoplasm | - | - | -
r_PAS_chr3_0450_subunit_degradation | 328 H2O + 328 ATP + PAS_chr3_0450_subunit => 328 H+ + 328 Phosphate + 12 L-Glutamine + 20 L-Glutamate + 328 ADP + 3 L-Methionine + 16 L-Serine + 25 L-Alanine + 14 L-Aspartate + 16 Glycine + 11 L-Asparagine + 13 L-Arginine + L-Tryptophan + 6 L-Phenylalanine + 20 L-Lysine + 8 L-Tyrosine + 14 L-Threonine + L-Cysteine + 22 L-Leucine + 3 L-Histidine + 24 L-Valine + 8 L-Proline + 17 L-Isoleucine | cytoplasm | - | - | -
PAS_chr3_0457_folding_c: PAS_chr3_0457 folding into c | PAS_chr3_0457_peptide => PAS_chr3_0457_folding | cytoplasm | - | - | -
PAS_chr3_0457_misfold_c: PAS_chr3_0457 Misfolding | PAS_chr3_0457_folding => PAS_chr3_0457_misfolding | cytoplasm | - | - | -
PAS_chr3_0457_degradation_misfolding_c: PAS_chr3_0457 Misfolding | PAS_chr3_0457_misfolding => PAS_chr3_0457_subunit | cytoplasm | - | - | -
r_PAS_chr3_0457_subunit_degradation | 521 H2O + 521 ATP + PAS_chr3_0457_subunit => 521 H+ + 521 Phosphate + 14 L-Glutamine + 29 L-Glutamate + 521 ADP + 5 L-Methionine + 25 L-Serine + 29 L-Alanine + 31 L-Aspartate + 22 Glycine + 22 L-Asparagine + 10 L-Arginine + 3 L-Tryptophan + 14 L-Phenylalanine + 38 L-Lysine + 22 L-Tyrosine + 18 L-Threonine + 4 L-Cysteine + 53 L-Leucine + 7 L-Histidine + 18 L-Valine + 11 L-Proline + 27 L-Isoleucine | cytoplasm | - | - | -
PAS_chr3_0549_folding_c: PAS_chr3_0549 folding into c | PAS_chr3_0549_peptide => PAS_chr3_0549_folding | cytoplasm | - | - | -
PAS_chr3_0549_misfold_c: PAS_chr3_0549 Misfolding | PAS_chr3_0549_folding => PAS_chr3_0549_misfolding | cytoplasm | - | - | -
PAS_chr3_0549_degradation_misfolding_c: PAS_chr3_0549 Misfolding | PAS_chr3_0549_misfolding => PAS_chr3_0549_subunit | cytoplasm | - | - | -
r_PAS_chr3_0549_subunit_degradation | 430 H2O + 430 ATP + PAS_chr3_0549_subunit => 430 H+ + 430 Phosphate + 7 L-Glutamine + 24 L-Glutamate + 430 ADP + 10 L-Methionine + 19 L-Serine + 15 L-Alanine + 25 L-Aspartate + 13 Glycine + 12 L-Asparagine + 19 L-Arginine + 4 L-Tryptophan + 16 L-Phenylalanine + 29 L-Lysine + 23 L-Tyrosine + 13 L-Threonine + 2 L-Cysteine + 34 L-Leucine + 10 L-Histidine + 25 L-Valine + 15 L-Proline + 17 L-Isoleucine | cytoplasm | - | - | -
PAS_chr3_0596_folding_c: PAS_chr3_0596 folding into c | PAS_chr3_0596_peptide => PAS_chr3_0596_folding | cytoplasm | - | - | -
PAS_chr3_0596_misfold_c: PAS_chr3_0596 Misfolding | PAS_chr3_0596_folding => PAS_chr3_0596_misfolding | cytoplasm | - | - | -
PAS_chr3_0596_degradation_misfolding_c: PAS_chr3_0596 Misfolding | PAS_chr3_0596_misfolding => PAS_chr3_0596_subunit | cytoplasm | - | - | -
r_PAS_chr3_0596_subunit_degradation | 113 H2O + 113 ATP + PAS_chr3_0596_subunit => 113 H+ + 113 Phosphate + 3 L-Glutamine + 6 L-Glutamate + 113 ADP + 2 L-Methionine + 7 L-Serine + 9 L-Alanine + 6 L-Aspartate + 6 Glycine + 8 L-Asparagine + 8 L-Arginine + L-Tryptophan + L-Phenylalanine + 4 L-Lysine + 3 L-Tyrosine + 3 L-Threonine + L-Cysteine + 7 L-Leucine + L-Histidine + 6 L-Valine + L-Proline + 5 L-Isoleucine | cytoplasm | - | - | -
PAS_chr3_0672_folding_c: PAS_chr3_0672 folding into c | PAS_chr3_0672_peptide => PAS_chr3_0672_folding | cytoplasm | - | - | -
PAS_chr3_0672_misfold_c: PAS_chr3_0672 Misfolding | PAS_chr3_0672_folding => PAS_chr3_0672_misfolding | cytoplasm | - | - | -
PAS_chr3_0672_degradation_misfolding_c: PAS_chr3_0672 Misfolding | PAS_chr3_0672_misfolding => PAS_chr3_0672_subunit | cytoplasm | - | - | -
r_PAS_chr3_0672_subunit_degradation | 1077 H2O + 1077 ATP + PAS_chr3_0672_subunit => 1077 H+ + 1077 Phosphate + 32 L-Glutamine + 64 L-Glutamate + 1077 ADP + 20 L-Methionine + 60 L-Serine + 46 L-Alanine + 50 L-Aspartate + 40 Glycine + 40 L-Asparagine + 45 L-Arginine + 5 L-Tryptophan + 27 L-Phenylalanine + 68 L-Lysine + 20 L-Tyrosine + 45 L-Threonine + 7 L-Cysteine + 90 L-Leucine + 11 L-Histidine + 61 L-Valine + 41 L-Proline + 58 L-Isoleucine | cytoplasm | - | - | -
PAS_chr3_0699_folding_c: PAS_chr3_0699 folding into c | PAS_chr3_0699_peptide => PAS_chr3_0699_folding | cytoplasm | - | - | -
PAS_chr3_0699_misfold_c: PAS_chr3_0699 Misfolding | PAS_chr3_0699_folding => PAS_chr3_0699_misfolding | cytoplasm | - | - | -
PAS_chr3_0699_degradation_misfolding_c: PAS_chr3_0699 Misfolding | PAS_chr3_0699_misfolding => PAS_chr3_0699_subunit | cytoplasm | - | - | -
r_PAS_chr3_0699_subunit_degradation | 334 H2O + 334 ATP + PAS_chr3_0699_subunit => 334 H+ + 334 Phosphate + 11 L-Glutamine + 23 L-Glutamate + 334 ADP + 3 L-Methionine + 17 L-Serine + 20 L-Alanine + 21 L-Aspartate + 24 Glycine + 11 L-Asparagine + 13 L-Arginine + 2 L-Tryptophan + 8 L-Phenylalanine + 15 L-Lysine + 11 L-Tyrosine + 7 L-Threonine + 3 L-Cysteine + 14 L-Leucine + 5 L-Histidine + 21 L-Valine + 8 L-Proline + 21 L-Isoleucine | cytoplasm | - | - | -
PAS_chr3_0710_folding_c: PAS_chr3_0710 folding into c | PAS_chr3_0710_peptide => PAS_chr3_0710_folding | cytoplasm | - | - | -
PAS_chr3_0710_misfold_c: PAS_chr3_0710 Misfolding | PAS_chr3_0710_folding => PAS_chr3_0710_misfolding | cytoplasm | - | - | -
PAS_chr3_0710_degradation_misfolding_c: PAS_chr3_0710 Misfolding | PAS_chr3_0710_misfolding => PAS_chr3_0710_subunit | cytoplasm | - | - | -
r_PAS_chr3_0710_subunit_degradation | 191 H2O + 191 ATP + PAS_chr3_0710_subunit => 191 H+ + 191 Phosphate + 3 L-Glutamine + 4 L-Glutamate + 191 ADP + 3 L-Methionine + 13 L-Serine + 11 L-Alanine + 12 L-Aspartate + 7 Glycine + 5 L-Asparagine + 3 L-Arginine + 3 L-Tryptophan + 5 L-Phenylalanine + 12 L-Lysine + 7 L-Tyrosine + 8 L-Threonine + 3 L-Cysteine + 12 L-Leucine + 4 L-Histidine + 5 L-Valine + 15 L-Proline + 13 L-Isoleucine | cytoplasm | - | - | -
PAS_chr3_0748_folding_c: PAS_chr3_0748 folding into c | PAS_chr3_0748_peptide => PAS_chr3_0748_folding | cytoplasm | - | - | -
PAS_chr3_0748_misfold_c: PAS_chr3_0748 Misfolding | PAS_chr3_0748_folding => PAS_chr3_0748_misfolding | cytoplasm | - | - | -
PAS_chr3_0748_degradation_misfolding_c: PAS_chr3_0748 Misfolding | PAS_chr3_0748_misfolding => PAS_chr3_0748_subunit | cytoplasm | - | - | -
r_PAS_chr3_0748_subunit_degradation | 280 H2O + 280 ATP + PAS_chr3_0748_subunit => 280 H+ + 280 Phosphate + 6 L-Glutamine + 10 L-Glutamate + 280 ADP + 5 L-Methionine + 15 L-Serine + 21 L-Alanine + 12 L-Aspartate + 22 Glycine + 11 L-Asparagine + 6 L-Arginine + 2 L-Tryptophan + 6 L-Phenylalanine + 14 L-Lysine + 11 L-Tyrosine + 16 L-Threonine + 5 L-Cysteine + 12 L-Leucine + 5 L-Histidine + 16 L-Valine + 4 L-Proline + 18 L-Isoleucine | cytoplasm | - | - | -
PAS_chr3_0762_folding_c: PAS_chr3_0762 folding into c | PAS_chr3_0762_peptide => PAS_chr3_0762_folding | cytoplasm | - | - | -
PAS_chr3_0762_misfold_c: PAS_chr3_0762 Misfolding | PAS_chr3_0762_folding => PAS_chr3_0762_misfolding | cytoplasm | - | - | -
PAS_chr3_0762_degradation_misfolding_c: PAS_chr3_0762 Misfolding | PAS_chr3_0762_misfolding => PAS_chr3_0762_subunit | cytoplasm | - | - | -
r_PAS_chr3_0762_subunit_degradation | 287 H2O + 287 ATP + PAS_chr3_0762_subunit => 287 H+ + 287 Phosphate + 10 L-Glutamine + 17 L-Glutamate + 287 ADP + 4 L-Methionine + 15 L-Serine + 24 L-Alanine + 10 L-Aspartate + 9 Glycine + 11 L-Asparagine + 17 L-Arginine + L-Tryptophan + 5 L-Phenylalanine + 16 L-Lysine + 5 L-Tyrosine + 11 L-Threonine + 2 L-Cysteine + 17 L-Leucine + 3 L-Histidine + 21 L-Valine + 6 L-Proline + 18 L-Isoleucine | cytoplasm | - | - | -
PAS_chr3_0776_folding_c: PAS_chr3_0776 folding into c | PAS_chr3_0776_peptide => PAS_chr3_0776_folding | cytoplasm | - | - | -
PAS_chr3_0776_misfold_c: PAS_chr3_0776 Misfolding | PAS_chr3_0776_folding => PAS_chr3_0776_misfolding | cytoplasm | - | - | -
PAS_chr3_0776_degradation_misfolding_c: PAS_chr3_0776 Misfolding | PAS_chr3_0776_misfolding => PAS_chr3_0776_subunit | cytoplasm | - | - | -
r_PAS_chr3_0776_subunit_degradation | 2741 H2O + 2741 ATP + PAS_chr3_0776_subunit => 2741 H+ + 2741 Phosphate + 74 L-Glutamine + 137 L-Glutamate + 2741 ADP + 33 L-Methionine + 205 L-Serine + 88 L-Alanine + 123 L-Aspartate + 72 Glycine + 125 L-Asparagine + 61 L-Arginine + 20 L-Tryptophan + 114 L-Phenylalanine + 155 L-Lysine + 89 L-Tyrosine + 106 L-Threonine + 25 L-Cysteine + 263 L-Leucine + 53 L-Histidine + 114 L-Valine + 85 L-Proline + 168 L-Isoleucine | cytoplasm | - | - | -
PAS_chr3_0898_folding_c: PAS_chr3_0898 folding into c | PAS_chr3_0898_peptide => PAS_chr3_0898_folding | cytoplasm | - | - | -
PAS_chr3_0898_misfold_c: PAS_chr3_0898 Misfolding | PAS_chr3_0898_folding => PAS_chr3_0898_misfolding | cytoplasm | - | - | -
PAS_chr3_0898_degradation_misfolding_c: PAS_chr3_0898 Misfolding | PAS_chr3_0898_misfolding => PAS_chr3_0898_subunit | cytoplasm | - | - | -
r_PAS_chr3_0898_subunit_degradation | 1189 H2O + 1189 ATP + PAS_chr3_0898_subunit => 1189 H+ + 1189 Phosphate + 35 L-Glutamine + 87 L-Glutamate + 1189 ADP + 22 L-Methionine + 84 L-Serine + 54 L-Alanine + 58 L-Aspartate + 48 Glycine + 40 L-Asparagine + 26 L-Arginine + 7 L-Tryptophan + 25 L-Phenylalanine + 59 L-Lysine + 29 L-Tyrosine + 51 L-Threonine + 7 L-Cysteine + 127 L-Leucine + 16 L-Histidine + 59 L-Valine + 28 L-Proline + 54 L-Isoleucine | cytoplasm | - | - | -
PAS_chr3_1057_folding_c: PAS_chr3_1057 folding into c | PAS_chr3_1057_peptide => PAS_chr3_1057_folding | cytoplasm | - | - | -
PAS_chr3_1057_misfold_c: PAS_chr3_1057 Misfolding | PAS_chr3_1057_folding => PAS_chr3_1057_misfolding | cytoplasm | - | - | -
PAS_chr3_1057_degradation_misfolding_c: PAS_chr3_1057 Misfolding | PAS_chr3_1057_misfolding => PAS_chr3_1057_subunit | cytoplasm | - | - | -
r_PAS_chr3_1057_subunit_degradation | 171 H2O + 171 ATP + PAS_chr3_1057_subunit => 171 H+ + 171 Phosphate + 5 L-Glutamine + 6 L-Glutamate + 171 ADP + 3 L-Methionine + 9 L-Serine + 10 L-Alanine + 4 L-Aspartate + 8 Glycine + 6 L-Asparagine + 14 L-Arginine + L-Tryptophan + 3 L-Phenylalanine + 16 L-Lysine + 5 L-Tyrosine + 6 L-Threonine + L-Cysteine + 9 L-Leucine + 7 L-Histidine + 9 L-Valine + 4 L-Proline + 7 L-Isoleucine | cytoplasm | - | - | -
PAS_chr3_1069_folding_c: PAS_chr3_1069 folding into c | PAS_chr3_1069_peptide => PAS_chr3_1069_folding | cytoplasm | - | - | -
PAS_chr3_1069_misfold_c: PAS_chr3_1069 Misfolding | PAS_chr3_1069_folding => PAS_chr3_1069_misfolding | cytoplasm | - | - | -
PAS_chr3_1069_degradation_misfolding_c: PAS_chr3_1069 Misfolding | PAS_chr3_1069_misfolding => PAS_chr3_1069_subunit | cytoplasm | - | - | -
r_PAS_chr3_1069_subunit_degradation | 565 H2O + 565 ATP + PAS_chr3_1069_subunit => 565 H+ + 565 Phosphate + 22 L-Glutamine + 36 L-Glutamate + 565 ADP + 10 L-Methionine + 47 L-Serine + 27 L-Alanine + 26 L-Aspartate + 10 Glycine + 21 L-Asparagine + 16 L-Arginine + 2 L-Tryptophan + 16 L-Phenylalanine + 40 L-Lysine + 17 L-Tyrosine + 13 L-Threonine + 4 L-Cysteine + 63 L-Leucine + 6 L-Histidine + 21 L-Valine + 7 L-Proline + 32 L-Isoleucine | cytoplasm | - | - | -
PAS_chr3_1083_folding_c: PAS_chr3_1083 folding into c | PAS_chr3_1083_peptide => PAS_chr3_1083_folding | cytoplasm | - | - | -
PAS_chr3_1083_misfold_c: PAS_chr3_1083 Misfolding | PAS_chr3_1083_folding => PAS_chr3_1083_misfolding | cytoplasm | - | - | -
PAS_chr3_1083_degradation_misfolding_c: PAS_chr3_1083 Misfolding | PAS_chr3_1083_misfolding => PAS_chr3_1083_subunit | cytoplasm | - | - | -
r_PAS_chr3_1083_subunit_degradation | 347 H2O + 347 ATP + PAS_chr3_1083_subunit => 347 H+ + 347 Phosphate + 10 L-Glutamine + 22 L-Glutamate + 347 ADP + 8 L-Methionine + 20 L-Serine + 17 L-Alanine + 22 L-Aspartate + 20 Glycine + 14 L-Asparagine + 13 L-Arginine + 13 L-Phenylalanine + 16 L-Lysine + 3 L-Tyrosine + 14 L-Threonine + 26 L-Leucine + 10 L-Histidine + 13 L-Valine + 10 L-Proline + 17 L-Isoleucine | cytoplasm | - | - | -
PAS_chr3_1176_folding_c: PAS_chr3_1176 folding into c | PAS_chr3_1176_peptide => PAS_chr3_1176_folding | cytoplasm | - | - | -
PAS_chr3_1176_misfold_c: PAS_chr3_1176 Misfolding | PAS_chr3_1176_folding => PAS_chr3_1176_misfolding | cytoplasm | - | - | -
PAS_chr3_1176_degradation_misfolding_c: PAS_chr3_1176 Misfolding | PAS_chr3_1176_misfolding => PAS_chr3_1176_subunit | cytoplasm | - | - | -
r_PAS_chr3_1176_subunit_degradation | 549 H2O + 549 ATP + PAS_chr3_1176_subunit => 549 H+ + 549 Phosphate + 24 L-Glutamine + 50 L-Glutamate + 549 ADP + 8 L-Methionine + 32 L-Serine + 27 L-Alanine + 56 L-Aspartate + 22 Glycine + 11 L-Asparagine + 20 L-Arginine + 3 L-Tryptophan + 18 L-Phenylalanine + 49 L-Lysine + 15 L-Tyrosine + 7 L-Threonine + 34 L-Leucine + 2 L-Histidine + 12 L-Valine + 16 L-Proline + 18 L-Isoleucine | cytoplasm | - | - | -
PAS_chr3_1200_folding_c: PAS_chr3_1200 folding into c | PAS_chr3_1200_peptide => PAS_chr3_1200_folding | cytoplasm | - | - | -
PAS_chr3_1200_misfold_c: PAS_chr3_1200 Misfolding | PAS_chr3_1200_folding => PAS_chr3_1200_misfolding | cytoplasm | - | - | -
PAS_chr3_1200_degradation_misfolding_c: PAS_chr3_1200 Misfolding | PAS_chr3_1200_misfolding => PAS_chr3_1200_subunit | cytoplasm | - | - | -
r_PAS_chr3_1200_subunit_degradation | 187 H2O + 187 ATP + PAS_chr3_1200_subunit => 187 H+ + 187 Phosphate + 5 L-Glutamine + 17 L-Glutamate + 187 ADP + 2 L-Methionine + 14 L-Serine + 14 L-Alanine + 10 L-Aspartate + 8 Glycine + 3 L-Asparagine + 6 L-Arginine + 2 L-Tryptophan + L-Phenylalanine + 9 L-Lysine + L-Tyrosine + 3 L-Threonine + 5 L-Cysteine + 15 L-Leucine + 2 L-Histidine + 18 L-Valine + 2 L-Proline + 8 L-Isoleucine | cytoplasm | - | - | -
PAS_chr4_0041_folding_c: PAS_chr4_0041 folding into c | PAS_chr4_0041_peptide => PAS_chr4_0041_folding | cytoplasm | - | - | -
PAS_chr4_0041_misfold_c: PAS_chr4_0041 Misfolding | PAS_chr4_0041_folding => PAS_chr4_0041_misfolding | cytoplasm | - | - | -
PAS_chr4_0041_degradation_misfolding_c: PAS_chr4_0041 Misfolding | PAS_chr4_0041_misfolding => PAS_chr4_0041_subunit | cytoplasm | - | - | -
r_PAS_chr4_0041_subunit_degradation | 167 H2O + 167 ATP + PAS_chr4_0041_subunit => 167 H+ + 167 Phosphate + 5 L-Glutamine + 12 L-Glutamate + 167 ADP + 2 L-Methionine + 8 L-Serine + 5 L-Alanine + 8 L-Aspartate + 7 Glycine + 6 L-Asparagine + 5 L-Arginine + L-Tryptophan + 7 L-Phenylalanine + 13 L-Lysine + 9 L-Tyrosine + 10 L-Threonine + 8 L-Leucine + 2 L-Histidine + 6 L-Valine + 4 L-Proline + 12 L-Isoleucine | cytoplasm | - | - | -
PAS_chr4_0066_folding_c: PAS_chr4_0066 folding into c | PAS_chr4_0066_peptide => PAS_chr4_0066_folding | cytoplasm | - | - | -
PAS_chr4_0066_misfold_c: PAS_chr4_0066 Misfolding | PAS_chr4_0066_folding => PAS_chr4_0066_misfolding | cytoplasm | - | - | -
PAS_chr4_0066_degradation_misfolding_c: PAS_chr4_0066 Misfolding | PAS_chr4_0066_misfolding => PAS_chr4_0066_subunit | cytoplasm | - | - | -
r_PAS_chr4_0066_subunit_degradation | 325 H2O + 325 ATP + PAS_chr4_0066_subunit => 325 H+ + 325 Phosphate + 9 L-Glutamine + 18 L-Glutamate + 325 ADP + 9 L-Methionine + 20 L-Serine + 27 L-Alanine + 15 L-Aspartate + 15 Glycine + 7 L-Asparagine + 13 L-Arginine + L-Tryptophan + 11 L-Phenylalanine + 18 L-Lysine + 12 L-Tyrosine + 12 L-Threonine + L-Cysteine + 19 L-Leucine + 2 L-Histidine + 15 L-Valine + 9 L-Proline + 18 L-Isoleucine | cytoplasm | - | - | -
PAS_chr4_0082_folding_c: PAS_chr4_0082 folding into c | PAS_chr4_0082_peptide => PAS_chr4_0082_folding | cytoplasm | - | - | -
PAS_chr4_0082_misfold_c: PAS_chr4_0082 Misfolding | PAS_chr4_0082_folding => PAS_chr4_0082_misfolding | cytoplasm | - | - | -
PAS_chr4_0082_degradation_misfolding_c: PAS_chr4_0082 Misfolding | PAS_chr4_0082_misfolding => PAS_chr4_0082_subunit | cytoplasm | - | - | -
r_PAS_chr4_0082_subunit_degradation | 553 H2O + 553 ATP + PAS_chr4_0082_subunit => 553 H+ + 553 Phosphate + 16 L-Glutamine + 35 L-Glutamate + 553 ADP + 6 L-Methionine + 32 L-Serine + 27 L-Alanine + 36 L-Aspartate + 36 Glycine + 20 L-Asparagine + 10 L-Arginine + 9 L-Tryptophan + 19 L-Phenylalanine + 15 L-Lysine + 7 L-Tyrosine + 33 L-Threonine + 3 L-Cysteine + 32 L-Leucine + 9 L-Histidine + 34 L-Valine + 15 L-Proline + 33 L-Isoleucine | cytoplasm | - | - | -
PAS_chr4_0094_folding_c: PAS_chr4_0094 folding into c | PAS_chr4_0094_peptide => PAS_chr4_0094_folding | cytoplasm | - | - | -
PAS_chr4_0094_misfold_c: PAS_chr4_0094 Misfolding | PAS_chr4_0094_folding => PAS_chr4_0094_misfolding | cytoplasm | - | - | -
PAS_chr4_0094_degradation_misfolding_c: PAS_chr4_0094 Misfolding | PAS_chr4_0094_misfolding => PAS_chr4_0094_subunit | cytoplasm | - | - | -
r_PAS_chr4_0094_subunit_degradation | 306 H2O + 306 ATP + PAS_chr4_0094_subunit => 306 H+ + 306 Phosphate + 13 L-Glutamine + 19 L-Glutamate + 306 ADP + 5 L-Methionine + 9 L-Serine + 20 L-Alanine + 11 L-Aspartate + 16 Glycine + 7 L-Asparagine + 24 L-Arginine + 8 L-Phenylalanine + 30 L-Lysine + 6 L-Tyrosine + 8 L-Threonine + 3 L-Cysteine + 17 L-Leucine + 4 L-Histidine + 14 L-Valine + 8 L-Proline + 15 L-Isoleucine | cytoplasm | - | - | -
PAS_chr4_0107_folding_c: PAS_chr4_0107 folding into c | PAS_chr4_0107_peptide => PAS_chr4_0107_folding | cytoplasm | - | - | -
PAS_chr4_0107_misfold_c: PAS_chr4_0107 Misfolding | PAS_chr4_0107_folding => PAS_chr4_0107_misfolding | cytoplasm | - | - | -
PAS_chr4_0107_degradation_misfolding_c: PAS_chr4_0107 Misfolding | PAS_chr4_0107_misfolding => PAS_chr4_0107_subunit | cytoplasm | - | - | -
r_PAS_chr4_0107_subunit_degradation | 330 H2O + 330 ATP + PAS_chr4_0107_subunit => 330 H+ + 330 Phosphate + 8 L-Glutamine + 9 L-Glutamate + 330 ADP + 3 L-Methionine + 13 L-Serine + 23 L-Alanine + 8 L-Aspartate + 36 Glycine + 12 L-Asparagine + 24 L-Arginine + L-Tryptophan + 5 L-Phenylalanine + 21 L-Lysine + 5 L-Tyrosine + 14 L-Threonine + 16 L-Leucine + 8 L-Histidine + 17 L-Valine + 11 L-Proline + 21 L-Isoleucine | cytoplasm | - | - | -
PAS_chr4_0131_folding_c: PAS_chr4_0131 folding into c | PAS_chr4_0131_peptide => PAS_chr4_0131_folding | cytoplasm | - | - | -
PAS_chr4_0131_misfold_c: PAS_chr4_0131 Misfolding | PAS_chr4_0131_folding => PAS_chr4_0131_misfolding | cytoplasm | - | - | -
PAS_chr4_0131_degradation_misfolding_c: PAS_chr4_0131 Misfolding | PAS_chr4_0131_misfolding => PAS_chr4_0131_subunit | cytoplasm | - | - | -
r_PAS_chr4_0131_subunit_degradation | 217 H2O + 217 ATP + PAS_chr4_0131_subunit => 217 H+ + 217 Phosphate + 4 L-Glutamine + 13 L-Glutamate + 217 ADP + 3 L-Methionine + 11 L-Serine + 14 L-Alanine + 11 L-Aspartate + 10 Glycine + 5 L-Asparagine + 10 L-Arginine + 8 L-Phenylalanine + 15 L-Lysine + 4 L-Tyrosine + 7 L-Threonine + 20 L-Leucine + 4 L-Histidine + 14 L-Valine + 9 L-Proline + 6 L-Isoleucine | cytoplasm | - | - | -
PAS_chr4_0139_folding_c: PAS_chr4_0139 folding into c | PAS_chr4_0139_peptide => PAS_chr4_0139_folding | cytoplasm | - | - | -
PAS_chr4_0139_misfold_c: PAS_chr4_0139 Misfolding | PAS_chr4_0139_folding => PAS_chr4_0139_misfolding | cytoplasm | - | - | -
PAS_chr4_0139_degradation_misfolding_c: PAS_chr4_0139 Misfolding | PAS_chr4_0139_misfolding => PAS_chr4_0139_subunit | cytoplasm | - | - | -
r_PAS_chr4_0139_subunit_degradation | 504 H2O + 504 ATP + PAS_chr4_0139_subunit => 504 H+ + 504 Phosphate + 10 L-Glutamine + 18 L-Glutamate + 504 ADP + 7 L-Methionine + 25 L-Serine + 30 L-Alanine + 18 L-Aspartate + 29 Glycine + 10 L-Asparagine + 30 L-Arginine + 7 L-Tryptophan + 15 L-Phenylalanine + 41 L-Lysine + 11 L-Tyrosine + 30 L-Threonine + 2 L-Cysteine + 21 L-Leucine + 15 L-Histidine + 36 L-Valine + 16 L-Proline + 18 L-Isoleucine | cytoplasm | - | - | -
PAS_chr4_0180_folding_c: PAS_chr4_0180 folding into c | PAS_chr4_0180_peptide => PAS_chr4_0180_folding | cytoplasm | - | - | -
PAS_chr4_0180_misfold_c: PAS_chr4_0180 Misfolding | PAS_chr4_0180_folding => PAS_chr4_0180_misfolding | cytoplasm | - | - | -
PAS_chr4_0180_degradation_misfolding_c: PAS_chr4_0180 Misfolding | PAS_chr4_0180_misfolding => PAS_chr4_0180_subunit | cytoplasm | - | - | -
r_PAS_chr4_0180_subunit_degradation | 152 H2O + 152 ATP + PAS_chr4_0180_subunit => 152 H+ + 152 Phosphate + L-Glutamine + 11 L-Glutamate + 152 ADP + 5 L-Methionine + 3 L-Serine + 7 L-Alanine + 7 L-Aspartate + 6 Glycine + 5 L-Asparagine + 10 L-Arginine + L-Tryptophan + 5 L-Phenylalanine + 15 L-Lysine + 3 L-Tyrosine + 5 L-Threonine + 9 L-Leucine + 2 L-Histidine + 13 L-Valine + 5 L-Proline + 5 L-Isoleucine | cytoplasm | - | - | -
PAS_chr4_0201_folding_c: PAS_chr4_0201 folding into c | PAS_chr4_0201_peptide => PAS_chr4_0201_folding | cytoplasm | - | - | -
PAS_chr4_0201_misfold_c: PAS_chr4_0201 Misfolding | PAS_chr4_0201_folding => PAS_chr4_0201_misfolding | cytoplasm | - | - | -
PAS_chr4_0201_degradation_misfolding_c: PAS_chr4_0201 Misfolding | PAS_chr4_0201_misfolding => PAS_chr4_0201_subunit | cytoplasm | - | - | -
r_PAS_chr4_0201_subunit_degradation | 698 H2O + 698 ATP + PAS_chr4_0201_subunit => 698 H+ + 698 Phosphate + 21 L-Glutamine + 26 L-Glutamate + 698 ADP + 14 L-Methionine + 26 L-Serine + 40 L-Alanine + 35 L-Aspartate + 73 Glycine + 28 L-Asparagine + 41 L-Arginine + 6 L-Tryptophan + 19 L-Phenylalanine + 28 L-Lysine + 21 L-Tyrosine + 27 L-Threonine + 7 L-Cysteine + 35 L-Leucine + 7 L-Histidine + 31 L-Valine + 25 L-Proline + 28 L-Isoleucine | cytoplasm | - | - | -
PAS_chr4_0208_folding_c: PAS_chr4_0208 folding into c | PAS_chr4_0208_peptide => PAS_chr4_0208_folding | cytoplasm | - | - | -
PAS_chr4_0208_misfold_c: PAS_chr4_0208 Misfolding | PAS_chr4_0208_folding => PAS_chr4_0208_misfolding | cytoplasm | - | - | -
PAS_chr4_0208_degradation_misfolding_c: PAS_chr4_0208 Misfolding | PAS_chr4_0208_misfolding => PAS_chr4_0208_subunit | cytoplasm | - | - | -
r_PAS_chr4_0208_subunit_degradation | 258 H2O + 258 ATP + PAS_chr4_0208_subunit => 258 H+ + 258 Phosphate + 5 L-Glutamine + 15 L-Glutamate + 258 ADP + 4 L-Methionine + 10 L-Serine + 19 L-Alanine + 5 L-Aspartate + 15 Glycine + 6 L-Asparagine + 19 L-Arginine + L-Tryptophan + 10 L-Phenylalanine + 23 L-Lysine + 8 L-Tyrosine + 8 L-Threonine + L-Cysteine + 17 L-Leucine + 5 L-Histidine + 16 L-Valine + 7 L-Proline + 6 L-Isoleucine | cytoplasm | - | - | -
PAS_chr4_0211_folding_c: PAS_chr4_0211 folding into c | PAS_chr4_0211_peptide => PAS_chr4_0211_folding | cytoplasm | - | - | -
PAS_chr4_0211_misfold_c: PAS_chr4_0211 Misfolding | PAS_chr4_0211_folding => PAS_chr4_0211_misfolding | cytoplasm | - | - | -
PAS_chr4_0211_degradation_misfolding_c: PAS_chr4_0211 Misfolding | PAS_chr4_0211_misfolding => PAS_chr4_0211_subunit | cytoplasm | - | - | -
r_PAS_chr4_0211_subunit_degradation | 244 H2O + 244 ATP + PAS_chr4_0211_subunit => 244 H+ + 244 Phosphate + 8 L-Glutamine + 16 L-Glutamate + 244 ADP + 2 L-Methionine + 12 L-Serine + 8 L-Alanine + 10 L-Aspartate + 7 Glycine + 4 L-Asparagine + 10 L-Arginine + 9 L-Phenylalanine + 20 L-Lysine + 3 L-Tyrosine + 11 L-Threonine + 20 L-Leucine + 3 L-Histidine + 19 L-Valine + 12 L-Proline + 15 L-Isoleucine | cytoplasm | - | - | -
PAS_chr4_0246_folding_c: PAS_chr4_0246 folding into c | PAS_chr4_0246_peptide => PAS_chr4_0246_folding | cytoplasm | - | - | -
PAS_chr4_0246_misfold_c: PAS_chr4_0246 Misfolding | PAS_chr4_0246_folding => PAS_chr4_0246_misfolding | cytoplasm | - | - | -
PAS_chr4_0246_degradation_misfolding_c: PAS_chr4_0246 Misfolding | PAS_chr4_0246_misfolding => PAS_chr4_0246_subunit | cytoplasm | - | - | -
r_PAS_chr4_0246_subunit_degradation | 366 H2O + 366 ATP + PAS_chr4_0246_subunit => 366 H+ + 366 Phosphate + 8 L-Glutamine + 21 L-Glutamate + 366 ADP + 6 L-Methionine + 9 L-Serine + 18 L-Alanine + 20 L-Aspartate + 23 Glycine + 9 L-Asparagine + 21 L-Arginine + L-Tryptophan + 11 L-Phenylalanine + 25 L-Lysine + 6 L-Tyrosine + 13 L-Threonine + 26 L-Leucine + 9 L-Histidine + 26 L-Valine + 13 L-Proline + 18 L-Isoleucine | cytoplasm | - | - | -
PAS_chr4_0267_folding_c: PAS_chr4_0267 folding into c | PAS_chr4_0267_peptide => PAS_chr4_0267_folding | cytoplasm | - | - | -
PAS_chr4_0267_misfold_c: PAS_chr4_0267 Misfolding | PAS_chr4_0267_folding => PAS_chr4_0267_misfolding | cytoplasm | - | - | -
PAS_chr4_0267_degradation_misfolding_c: PAS_chr4_0267 Misfolding | PAS_chr4_0267_misfolding => PAS_chr4_0267_subunit | cytoplasm | - | - | -
r_PAS_chr4_0267_subunit_degradation | 165 H2O + 165 ATP + PAS_chr4_0267_subunit => 165 H+ + 165 Phosphate + 6 L-Glutamine + 7 L-Glutamate + 165 ADP + 3 L-Methionine + 18 L-Serine + 4 L-Alanine + 5 L-Aspartate + 8 Glycine + 5 L-Asparagine + 12 L-Arginine + L-Phenylalanine + 15 L-Lysine + 5 L-Tyrosine + 3 L-Threonine + 8 L-Leucine + 2 L-Histidine + 12 L-Valine + 5 L-Proline + 9 L-Isoleucine | cytoplasm | - | - | -
PAS_chr4_0292_folding_c: PAS_chr4_0292 folding into c | PAS_chr4_0292_peptide => PAS_chr4_0292_folding | cytoplasm | - | - | -
PAS_chr4_0292_misfold_c: PAS_chr4_0292 Misfolding | PAS_chr4_0292_folding => PAS_chr4_0292_misfolding | cytoplasm | - | - | -
PAS_chr4_0292_degradation_misfolding_c: PAS_chr4_0292 Misfolding | PAS_chr4_0292_misfolding => PAS_chr4_0292_subunit | cytoplasm | - | - | -
r_PAS_chr4_0292_subunit_degradation | 175 H2O + 175 ATP + PAS_chr4_0292_subunit => 175 H+ + 175 Phosphate + 7 L-Glutamine + 7 L-Glutamate + 175 ADP + 2 L-Methionine + 8 L-Serine + 13 L-Alanine + 7 L-Aspartate + 9 Glycine + 3 L-Asparagine + 13 L-Arginine + 8 L-Phenylalanine + 19 L-Lysine + 4 L-Tyrosine + 5 L-Threonine + 7 L-Leucine + 3 L-Histidine + 10 L-Valine + 4 L-Proline + 7 L-Isoleucine | cytoplasm | - | - | -
PAS_chr4_0348_folding_c: PAS_chr4_0348 folding into c | PAS_chr4_0348_peptide => PAS_chr4_0348_folding | cytoplasm | - | - | -
PAS_chr4_0348_misfold_c: PAS_chr4_0348 Misfolding | PAS_chr4_0348_folding => PAS_chr4_0348_misfolding | cytoplasm | - | - | -
PAS_chr4_0348_degradation_misfolding_c: PAS_chr4_0348 Misfolding | PAS_chr4_0348_misfolding => PAS_chr4_0348_subunit | cytoplasm | - | - | -
r_PAS_chr4_0348_subunit_degradation | 188 H2O + 188 ATP + PAS_chr4_0348_subunit => 188 H+ + 188 Phosphate + 3 L-Glutamine + 5 L-Glutamate + 188 ADP + 2 L-Methionine + 11 L-Serine + 10 L-Alanine + 5 L-Aspartate + 16 Glycine + 8 L-Asparagine + 12 L-Arginine + 2 L-Tryptophan + 6 L-Phenylalanine + 21 L-Lysine + L-Tyrosine + 2 L-Threonine + 2 L-Cysteine + 13 L-Leucine + 2 L-Histidine + 13 L-Valine + 6 L-Proline + 6 L-Isoleucine | cytoplasm | - | - | -
PAS_chr4_0374_folding_c: PAS_chr4_0374 folding into c | PAS_chr4_0374_peptide => PAS_chr4_0374_folding | cytoplasm | - | - | -
PAS_chr4_0374_misfold_c: PAS_chr4_0374 Misfolding | PAS_chr4_0374_folding => PAS_chr4_0374_misfolding | cytoplasm | - | - | -
PAS_chr4_0374_degradation_misfolding_c: PAS_chr4_0374 Misfolding | PAS_chr4_0374_misfolding => PAS_chr4_0374_subunit | cytoplasm | - | - | -
r_PAS_chr4_0374_subunit_degradation | 76 H2O + 76 ATP + PAS_chr4_0374_subunit => 76 H+ + 76 Phosphate + 2 L-Glutamine + 76 ADP + 2 L-Methionine + 4 L-Serine + 6 L-Alanine + 2 L-Aspartate + 2 Glycine + 8 L-Asparagine + 6 L-Arginine + 3 L-Phenylalanine + 11 L-Lysine + L-Tyrosine + 2 L-Threonine + 3 L-Leucine + 3 L-Histidine + 2 L-Valine + L-Proline + 2 L-Isoleucine | cytoplasm | - | - | -
PAS_chr4_0394_folding_c: PAS_chr4_0394 folding into c | PAS_chr4_0394_peptide => PAS_chr4_0394_folding | cytoplasm | - | - | -
PAS_chr4_0394_misfold_c: PAS_chr4_0394 Misfolding | PAS_chr4_0394_folding => PAS_chr4_0394_misfolding | cytoplasm | - | - | -
PAS_chr4_0394_degradation_misfolding_c: PAS_chr4_0394 Misfolding | PAS_chr4_0394_misfolding => PAS_chr4_0394_subunit | cytoplasm | - | - | -
r_PAS_chr4_0394_subunit_degradation | 777 H2O + 777 ATP + PAS_chr4_0394_subunit => 777 H+ + 777 Phosphate + 39 L-Glutamine + 26 L-Glutamate + 777 ADP + 15 L-Methionine + 59 L-Serine + 37 L-Alanine + 21 L-Aspartate + 29 Glycine + 50 L-Asparagine + 34 L-Arginine + 7 L-Tryptophan + 31 L-Phenylalanine + 23 L-Lysine + 13 L-Tyrosine + 49 L-Threonine + 3 L-Cysteine + 53 L-Leucine + 15 L-Histidine + 33 L-Valine + 32 L-Proline + 30 L-Isoleucine | cytoplasm | - | - | -
PAS_chr4_0402_folding_c: PAS_chr4_0402 folding into c | PAS_chr4_0402_peptide => PAS_chr4_0402_folding | cytoplasm | - | - | -
PAS_chr4_0402_misfold_c: PAS_chr4_0402 Misfolding | PAS_chr4_0402_folding => PAS_chr4_0402_misfolding | cytoplasm | - | - | -
PAS_chr4_0402_degradation_misfolding_c: PAS_chr4_0402 Misfolding | PAS_chr4_0402_misfolding => PAS_chr4_0402_subunit | cytoplasm | - | - | -
r_PAS_chr4_0402_subunit_degradation | 334 H2O + 334 ATP + PAS_chr4_0402_subunit => 334 H+ + 334 Phosphate + 12 L-Glutamine + 24 L-Glutamate + 334 ADP + 11 L-Methionine + 19 L-Serine + 10 L-Alanine + 13 L-Aspartate + 15 Glycine + 9 L-Asparagine + 11 L-Arginine + 2 L-Tryptophan + 15 L-Phenylalanine + 12 L-Lysine + 14 L-Tyrosine + 11 L-Threonine + 6 L-Cysteine + 23 L-Leucine + 6 L-Histidine + 11 L-Valine + 13 L-Proline + 21 L-Isoleucine | cytoplasm | - | - | -
PAS_chr4_0412_folding_c: PAS_chr4_0412 folding into c | PAS_chr4_0412_peptide => PAS_chr4_0412_folding | cytoplasm | - | - | -
PAS_chr4_0412_misfold_c: PAS_chr4_0412 Misfolding | PAS_chr4_0412_folding => PAS_chr4_0412_misfolding | cytoplasm | - | - | -
PAS_chr4_0412_degradation_misfolding_c: PAS_chr4_0412 Misfolding | PAS_chr4_0412_misfolding => PAS_chr4_0412_subunit | cytoplasm | - | - | -
r_PAS_chr4_0412_subunit_degradation | 137 H2O + 137 ATP + PAS_chr4_0412_subunit => 137 H+ + 137 Phosphate + 12 L-Glutamate + 137 ADP + 3 L-Methionine + 11 L-Serine + 22 L-Alanine + 12 L-Aspartate + 6 Glycine + 3 L-Asparagine + 5 L-Phenylalanine + 8 L-Lysine + 2 L-Tyrosine + 4 L-Threonine + 11 L-Leucine + 2 L-Valine + L-Proline + 5 L-Isoleucine | cytoplasm | - | - | -
PAS_chr4_0413_folding_c: PAS_chr4_0413 folding into c | PAS_chr4_0413_peptide => PAS_chr4_0413_folding | cytoplasm | - | - | -
PAS_chr4_0413_misfold_c: PAS_chr4_0413 Misfolding | PAS_chr4_0413_folding => PAS_chr4_0413_misfolding | cytoplasm | - | - | -
PAS_chr4_0413_degradation_misfolding_c: PAS_chr4_0413 Misfolding | PAS_chr4_0413_misfolding => PAS_chr4_0413_subunit | cytoplasm | - | - | -
r_PAS_chr4_0413_subunit_degradation | 256 H2O + 256 ATP + PAS_chr4_0413_subunit => 256 H+ + 256 Phosphate + 9 L-Glutamine + 15 L-Glutamate + 256 ADP + 2 L-Methionine + 8 L-Serine + 27 L-Alanine + 5 L-Aspartate + 9 Glycine + 10 L-Asparagine + 22 L-Arginine + L-Tryptophan + 6 L-Phenylalanine + 21 L-Lysine + 3 L-Tyrosine + 7 L-Threonine + L-Cysteine + 15 L-Leucine + 4 L-Histidine + 18 L-Valine + 9 L-Proline + 6 L-Isoleucine | cytoplasm | - | - | -
PAS_chr4_0414_folding_c: PAS_chr4_0414 folding into c | PAS_chr4_0414_peptide => PAS_chr4_0414_folding | cytoplasm | - | - | -
PAS_chr4_0414_misfold_c: PAS_chr4_0414 Misfolding | PAS_chr4_0414_folding => PAS_chr4_0414_misfolding | cytoplasm | - | - | -
PAS_chr4_0414_degradation_misfolding_c: PAS_chr4_0414 Misfolding | PAS_chr4_0414_misfolding => PAS_chr4_0414_subunit | cytoplasm | - | - | -
r_PAS_chr4_0414_subunit_degradation | 191 H2O + 191 ATP + PAS_chr4_0414_subunit => 191 H+ + 191 Phosphate + 10 L-Glutamine + 6 L-Glutamate + 191 ADP + 2 L-Methionine + 11 L-Serine + 12 L-Alanine + 5 L-Aspartate + 12 Glycine + 3 L-Asparagine + 10 L-Arginine + 6 L-Phenylalanine + 18 L-Lysine + 5 L-Tyrosine + 7 L-Threonine + 12 L-Leucine + 3 L-Histidine + 12 L-Valine + 4 L-Proline + 10 L-Isoleucine | cytoplasm | - | - | -
PAS_chr4_0456_folding_c: PAS_chr4_0456 folding into c | PAS_chr4_0456_peptide => PAS_chr4_0456_folding | cytoplasm | - | - | -
PAS_chr4_0456_misfold_c: PAS_chr4_0456 Misfolding | PAS_chr4_0456_folding => PAS_chr4_0456_misfolding | cytoplasm | - | - | -
PAS_chr4_0456_degradation_misfolding_c: PAS_chr4_0456 Misfolding | PAS_chr4_0456_misfolding => PAS_chr4_0456_subunit | cytoplasm | - | - | -
r_PAS_chr4_0456_subunit_degradation | 196 H2O + 196 ATP + PAS_chr4_0456_subunit => 196 H+ + 196 Phosphate + 4 L-Glutamine + 4 L-Glutamate + 196 ADP + 3 L-Methionine + 14 L-Serine + 11 L-Alanine + 6 L-Aspartate + 8 Glycine + 6 L-Asparagine + 14 L-Arginine + 2 L-Tryptophan + 3 L-Phenylalanine + 13 L-Lysine + 7 L-Tyrosine + 7 L-Threonine + 16 L-Leucine + 4 L-Histidine + 10 L-Valine + 9 L-Proline + 11 L-Isoleucine | cytoplasm | - | - | -
PAS_chr4_0506_folding_c: PAS_chr4_0506 folding into c | PAS_chr4_0506_peptide => PAS_chr4_0506_folding | cytoplasm | - | - | -
PAS_chr4_0506_misfold_c: PAS_chr4_0506 Misfolding | PAS_chr4_0506_folding => PAS_chr4_0506_misfolding | cytoplasm | - | - | -
PAS_chr4_0506_degradation_misfolding_c: PAS_chr4_0506 Misfolding | PAS_chr4_0506_misfolding => PAS_chr4_0506_subunit | cytoplasm | - | - | -
r_PAS_chr4_0506_subunit_degradation | 327 H2O + 327 ATP + PAS_chr4_0506_subunit => 327 H+ + 327 Phosphate + 10 L-Glutamine + 18 L-Glutamate + 327 ADP + 7 L-Methionine + 21 L-Serine + 20 L-Alanine + 15 L-Aspartate + 18 Glycine + 18 L-Asparagine + 9 L-Arginine + 2 L-Tryptophan + 5 L-Phenylalanine + 16 L-Lysine + 13 L-Tyrosine + 15 L-Threonine + 3 L-Cysteine + 23 L-Leucine + 5 L-Histidine + 13 L-Valine + 5 L-Proline + 17 L-Isoleucine | cytoplasm | - | - | -
PAS_chr4_0524_folding_c: PAS_chr4_0524 folding into c | PAS_chr4_0524_peptide => PAS_chr4_0524_folding | cytoplasm | - | - | -
PAS_chr4_0524_misfold_c: PAS_chr4_0524 Misfolding | PAS_chr4_0524_folding => PAS_chr4_0524_misfolding | cytoplasm | - | - | -
PAS_chr4_0524_degradation_misfolding_c: PAS_chr4_0524 Misfolding | PAS_chr4_0524_misfolding => PAS_chr4_0524_subunit | cytoplasm | - | - | -
r_PAS_chr4_0524_subunit_degradation | 332 H2O + 332 ATP + PAS_chr4_0524_subunit => 332 H+ + 332 Phosphate + 13 L-Glutamine + 17 L-Glutamate + 332 ADP + 4 L-Methionine + 15 L-Serine + 15 L-Alanine + 12 L-Aspartate + 16 Glycine + 12 L-Asparagine + 14 L-Arginine + 2 L-Tryptophan + 10 L-Phenylalanine + 33 L-Lysine + 4 L-Tyrosine + 15 L-Threonine + L-Cysteine + 24 L-Leucine + 5 L-Histidine + 28 L-Valine + 4 L-Proline + 13 L-Isoleucine | cytoplasm | - | - | -
PAS_chr4_0528_folding_c: PAS_chr4_0528 folding into c | PAS_chr4_0528_peptide => PAS_chr4_0528_folding | cytoplasm | - | - | -
PAS_chr4_0528_misfold_c: PAS_chr4_0528 Misfolding | PAS_chr4_0528_folding => PAS_chr4_0528_misfolding | cytoplasm | - | - | -
PAS_chr4_0528_degradation_misfolding_c: PAS_chr4_0528 Misfolding | PAS_chr4_0528_misfolding => PAS_chr4_0528_subunit | cytoplasm | - | - | -
r_PAS_chr4_0528_subunit_degradation | 231 H2O + 231 ATP + PAS_chr4_0528_subunit => 231 H+ + 231 Phosphate + 9 L-Glutamine + 6 L-Glutamate + 231 ADP + 3 L-Methionine + 24 L-Serine + 8 L-Alanine + 10 L-Aspartate + 7 Glycine + 8 L-Asparagine + 6 L-Arginine + 4 L-Tryptophan + 11 L-Phenylalanine + 7 L-Lysine + 5 L-Tyrosine + 13 L-Threonine + 2 L-Cysteine + 17 L-Leucine + 3 L-Histidine + 9 L-Valine + 12 L-Proline + 15 L-Isoleucine | cytoplasm | - | - | -
PAS_chr4_0668_folding_c: PAS_chr4_0668 folding into c | PAS_chr4_0668_peptide => PAS_chr4_0668_folding | cytoplasm | - | - | -
PAS_chr4_0668_misfold_c: PAS_chr4_0668 Misfolding | PAS_chr4_0668_folding => PAS_chr4_0668_misfolding | cytoplasm | - | - | -
PAS_chr4_0668_degradation_misfolding_c: PAS_chr4_0668 Misfolding | PAS_chr4_0668_misfolding => PAS_chr4_0668_subunit | cytoplasm | - | - | -
r_PAS_chr4_0668_subunit_degradation | 365 H2O + 365 ATP + PAS_chr4_0668_subunit => 365 H+ + 365 Phosphate + 10 L-Glutamine + 13 L-Glutamate + 365 ADP + 8 L-Methionine + 21 L-Serine + 25 L-Alanine + 20 L-Aspartate + 25 Glycine + 13 L-Asparagine + 11 L-Arginine + 6 L-Tryptophan + 15 L-Phenylalanine + 15 L-Lysine + 11 L-Tyrosine + 18 L-Threonine + 5 L-Cysteine + 18 L-Leucine + 8 L-Histidine + 17 L-Valine + 8 L-Proline + 15 L-Isoleucine | cytoplasm | - | - | -
PAS_chr4_0669_folding_c: PAS_chr4_0669 folding into c | PAS_chr4_0669_peptide => PAS_chr4_0669_folding | cytoplasm | - | - | -
PAS_chr4_0669_misfold_c: PAS_chr4_0669 Misfolding | PAS_chr4_0669_folding => PAS_chr4_0669_misfolding | cytoplasm | - | - | -
PAS_chr4_0669_degradation_misfolding_c: PAS_chr4_0669 Misfolding | PAS_chr4_0669_misfolding => PAS_chr4_0669_subunit | cytoplasm | - | - | -
r_PAS_chr4_0669_subunit_degradation | 226 H2O + 226 ATP + PAS_chr4_0669_subunit => 226 H+ + 226 Phosphate + 6 L-Glutamine + 13 L-Glutamate + 226 ADP + 5 L-Methionine + 9 L-Serine + 10 L-Alanine + 8 L-Aspartate + 15 Glycine + 8 L-Asparagine + 17 L-Arginine + L-Tryptophan + 7 L-Phenylalanine + 17 L-Lysine + 5 L-Tyrosine + 9 L-Threonine + L-Cysteine + 11 L-Leucine + 4 L-Histidine + 13 L-Valine + 4 L-Proline + 12 L-Isoleucine | cytoplasm | - | - | -
PAS_chr4_0776_folding_c: PAS_chr4_0776 folding into c | PAS_chr4_0776_peptide => PAS_chr4_0776_folding | cytoplasm | - | - | -
PAS_chr4_0776_misfold_c: PAS_chr4_0776 Misfolding | PAS_chr4_0776_folding => PAS_chr4_0776_misfolding | cytoplasm | - | - | -
PAS_chr4_0776_degradation_misfolding_c: PAS_chr4_0776 Misfolding | PAS_chr4_0776_misfolding => PAS_chr4_0776_subunit | cytoplasm | - | - | -
r_PAS_chr4_0776_subunit_degradation | 315 H2O + 315 ATP + PAS_chr4_0776_subunit => 315 H+ + 315 Phosphate + 6 L-Glutamine + 13 L-Glutamate + 315 ADP + 4 L-Methionine + 18 L-Serine + 18 L-Alanine + 18 L-Aspartate + 22 Glycine + 13 L-Asparagine + 11 L-Arginine + L-Tryptophan + 13 L-Phenylalanine + 16 L-Lysine + 13 L-Tyrosine + 12 L-Threonine + L-Cysteine + 19 L-Leucine + 7 L-Histidine + 17 L-Valine + 8 L-Proline + 14 L-Isoleucine | cytoplasm | - | - | -